tRNA processing in an organism or community that the file does not name
Subsystem of output_orthofinder_from_CFT073 (PaulineGHG/aucomana), a genome-scale metabolic model of an organism or community that the file does not name. It holds 10 reactions and 5 genes.

- a tRNA precursor with a 5' extension and a short 3' extension + H2O -> a tRNA precursor with a short 3' extension + a tRNA fragment in the cytosol. Ribonuclease P protein component, encoded by LF82_1914.
- a tRNA precursor with a short 3' extension + phosphate -> an uncharged tRNA + a ribonucleoside diphosphate in the cytosol. Ribonuclease PH, encoded by LF82_1921.
- a tRNA precursor with a short 3' extension -> an uncharged tRNA + a nucleoside 5'-monophosphate in the cytosol. Ribonuclease D, encoded by LF82_1908.
- a tRNA precursor with a 5' extension and a long 3' trailer + H2O -> a tRNA precursor with a 5' extension + a ribonucleoside 5'-monophosphate in the cytosol. Exoribonuclease II, encoded by LF82_1906.
- a tRNA precursor with a 5' extension + H2O -> an uncharged tRNA + a tRNA fragment in the cytosol. Ribonuclease P protein component, encoded by LF82_1914.
- a polycistronic tRNA precursor + H2O -> a tRNA precursor with a 5' extension and a long 3' trailer + a polycistronic tRNA precursor in the cytosol. Ribonuclease E, encoded by LF82_1909.
- a polycistronic tRNA precursor + H2O -> a tRNA precursor with a 5' extension and a short 3' extension + a polycistronic tRNA precursor in the cytosol. Ribonuclease E, encoded by LF82_1909.
- a tRNA precursor with a 5' extension and a short 3' extension + phosphate -> a tRNA precursor with a 5' extension + a ribonucleoside diphosphate in the cytosol. Ribonuclease PH, encoded by LF82_1921.
- a tRNA precursor with a 5' extension and a short 3' extension -> a tRNA precursor with a 5' extension + a ribonucleoside 5'-monophosphate in the cytosol. Ribonuclease D, encoded by LF82_1908.
- a tRNA precursor with a 5' extension and a long 3' trailer + H2O -> a tRNA precursor with a 5' extension and a short 3' extension + a nucleoside 5'-monophosphate in the cytosol. Exoribonuclease II, encoded by LF82_1906.

Genes: LF82_1914, LF82_1906, LF82_1909, LF82_1921, LF82_1908